Biosynthesis of cofactors - Xanthomonas sp. CFBP 8443
KEGG pathway xaf01240
Organism: Xanthomonas sp. CFBP 8443 (Prokaryotes > Bacteria > other Gammaproteobacteria > Xanthomonas)
Derived from the reference map by orthology, which does not show that the pathway is active here.
Only part of this genome's gene assignments is listed here.
Class: Pathway map

Biotin biosynthesis, pimeloyl-ACP/CoA => biotin (module M00123, complete in this genome):
1) Pimeloyl-[acyl-carrier protein] => 8-Amino-7-oxononanoate. Pimeloyl-[acyl-carrier protein] + L-Alanine <=> 8-Amino-7-oxononanoate + Acyl-carrier protein + CO2 (R10124, EC 2.3.1.47). Catalysed by 8-amino-7-oxononanoate synthase: bioF (NUG20_19720).
2) New starting compound: Pimeloyl-CoA => 8-Amino-7-oxononanoate. Pimeloyl-CoA + L-Alanine <=> 8-Amino-7-oxononanoate + CoA + CO2 (R03210, EC 2.3.1.47). Catalysed by 8-amino-7-oxononanoate synthase: bioF.
3) 8-Amino-7-oxononanoate => 7,8-Diaminononanoate. S-Adenosyl-L-methionine + 8-Amino-7-oxononanoate <=> S-Adenosyl-4-methylthio-2-oxobutanoate + 7,8-Diaminononanoate (R03231, EC 2.6.1.62). Catalysed by adenosylmethionine---8-amino-7-oxononanoate aminotransferase: bioA (NUG20_15445).
4) 7,8-Diaminononanoate => Dethiobiotin. ATP + 7,8-Diaminononanoate + CO2 <=> ADP + Orthophosphate + Dethiobiotin (R03182, EC 6.3.3.3). Catalysed by dethiobiotin synthetase: bioD (NUG20_03880).
5) Dethiobiotin => Biotin. Dethiobiotin + Sulfur donor + 2 S-Adenosyl-L-methionine + 2 e- + 2 H+ <=> Biotin + 2 L-Methionine + 2 5'-Deoxyadenosine (R01078, EC 2.8.1.6). Catalysed by biotin synthase: bioB (NUG20_19715).

Adenine ribonucleotide biosynthesis, IMP => ADP,ATP (module M00049, complete in this genome):
1) IMP => N6-(1,2-Dicarboxyethyl)-AMP. Reaction R01135.
2) N6-(1,2-Dicarboxyethyl)-AMP => AMP. N6-(1,2-Dicarboxyethyl)-AMP <=> Fumarate + AMP (R01083, EC 4.3.2.2). Catalysed by adenylosuccinate lyase: purB (NUG20_12290).
3) AMP => ADP. Reaction R00127 or R00333.
4) ADP => ATP. ATP + NDP <=> ADP + Nucleoside triphosphate (R00331, EC 2.7.4.6). Catalysed by nucleoside-diphosphate kinase: ndk (NUG20_11695).

Lipoic acid biosynthesis, plants and bacteria, octanoyl-ACP => dihydrolipoyl-E2/H (module M00881, complete in this genome):
1) Octanoyl-[acp] => [Lipoyl-carrier protein E2]-N6-octanoyl-L-lysine. Reaction R12427.
2) [Lipoyl-carrier protein E2]-N6-octanoyl-L-lysine => Enzyme N6-(dihydrolipoyl)lysine. [Lipoyl-carrier protein E2]-N6-octanoyl-L-lysine + [Fe-S] cluster scaffold protein carrying a [4Fe-4S]2+ cluster + 2 S-Adenosyl-L-methionine + 2 Reduced [2Fe-2S] ferredoxin + 8 H+ <=> Enzyme N6-(dihydrolipoyl)lysine + [Fe-S] cluster scaffold protein + 2 Hydrogen sulfide + 4 Fe2+ + 2 L-Methionine + 2 5'-Deoxyadenosine + 2 Oxidized [2Fe-2S] ferredoxin (R12423, EC 2.8.1.8). Catalysed by lipoyl synthase: lipA (NUG20_17845).
3) From the substrate of step 1: Octanoyl-[acp] => [Glycine cleavage system H]-N6-octanoyl-L-lysine. Reaction R12428.
4) [Glycine cleavage system H]-N6-octanoyl-L-lysine => Dihydrolipoylprotein. [Glycine cleavage system H]-N6-octanoyl-L-lysine + [Fe-S] cluster scaffold protein carrying a [4Fe-4S]2+ cluster + 2 S-Adenosyl-L-methionine + 2 Reduced [2Fe-2S] ferredoxin + 8 H+ <=> Dihydrolipoylprotein + [Fe-S] cluster scaffold protein + 2 Hydrogen sulfide + 4 Fe2+ + 2 L-Methionine + 2 5'-Deoxyadenosine + 2 Oxidized [2Fe-2S] ferredoxin (R12424, EC 2.8.1.8). Catalysed by lipoyl synthase: lipA.

Heme biosynthesis, plants and bacteria, glutamate => heme (module M00121, partly present):
1) L-Glutamate => L-Glutamyl-tRNA(Glu). tRNA(Glu) + L-Glutamate + ATP <=> L-Glutamyl-tRNA(Glu) + Diphosphate + AMP (R05578, EC 6.1.1.17). Catalysed by glutamyl-tRNA synthetase: gltX (NUG20_14380).
2) L-Glutamyl-tRNA(Glu) => (S)-4-Amino-5-oxopentanoate. L-Glutamyl-tRNA(Glu) + NADPH + H+ <=> (S)-4-Amino-5-oxopentanoate + tRNA(Glu) + NADP+ (R04109, EC 1.2.1.70). Catalysed by glutamyl-tRNA reductase: hemA (NUG20_05295).
3) (S)-4-Amino-5-oxopentanoate => 5-Aminolevulinate. Reaction R02272.
4) 5-Aminolevulinate => Porphobilinogen. 2 5-Aminolevulinate <=> Porphobilinogen + 2 H2O (R00036, EC 4.2.1.24). Catalysed by porphobilinogen synthase: hemB (NUG20_20030).
5) Porphobilinogen => Hydroxymethylbilane. 4 Porphobilinogen + H2O <=> Hydroxymethylbilane + 4 Ammonia (R00084, EC 2.5.1.61). Catalysed by hydroxymethylbilane synthase: hemC (NUG20_18095).
6) Hydroxymethylbilane => Uroporphyrinogen III. Reaction R03165.
7) Uroporphyrinogen III => Coproporphyrinogen III. Uroporphyrinogen III <=> Coproporphyrinogen III + 4 CO2 (R03197, EC 4.1.1.37). Catalysed by uroporphyrinogen decarboxylase: hemE (NUG20_15195).
8) Coproporphyrinogen III => Protoporphyrinogen IX. Coproporphyrinogen III + Oxygen <=> Protoporphyrinogen IX + 2 CO2 + 2 H2O (R03220, EC 1.3.3.3). Catalysed by coproporphyrinogen III oxidase: hemF (NUG20_01285).
9) Protoporphyrinogen IX => Protoporphyrin. Reaction R03222 or R09489 or R12605.
10) Protoporphyrin => Heme. Reaction R00310.

Siroheme biosynthesis, glutamyl-tRNA => siroheme (module M00846, partly present):
1) L-Glutamyl-tRNA(Glu) => (S)-4-Amino-5-oxopentanoate. Reaction R04109 (hemA), as in step 2 of module M00121.
2) (S)-4-Amino-5-oxopentanoate => 5-Aminolevulinate. Reaction R02272.
3) 5-Aminolevulinate => Porphobilinogen. Reaction R00036 (hemB), as in step 4 of module M00121.
4) Porphobilinogen => Hydroxymethylbilane. Reaction R00084 (hemC), as in step 5 of module M00121.
5) Hydroxymethylbilane => Uroporphyrinogen III. Reaction R03165.
6) Uroporphyrinogen III => Precorrin 2. 2 S-Adenosyl-L-methionine + Uroporphyrinogen III <=> 2 S-Adenosyl-L-homocysteine + Precorrin 2 (R03194, EC 2.1.1.107). Catalysed by uroporphyrin-III C-methyltransferase / precorrin-2 dehydrogenase / sirohydrochlorin ferrochelatase: cobA (NUG20_16500); uroporphyrin-III C-methyltransferase: cobA (NUG20_18180).
7) Precorrin 2 => Sirohydrochlorin. Precorrin 2 + NAD+ <=> Sirohydrochlorin + NADH + H+ (R03947, EC 1.3.1.76). Catalysed by uroporphyrin-III C-methyltransferase / precorrin-2 dehydrogenase / sirohydrochlorin ferrochelatase: cobA.
8) Sirohydrochlorin => Siroheme. Siroheme + 2 H+ <=> Fe2+ + Sirohydrochlorin (R02864, EC 4.99.1.4). Catalysed by uroporphyrin-III C-methyltransferase / precorrin-2 dehydrogenase / sirohydrochlorin ferrochelatase: cobA.

Pyridoxal phosphate biosynthesis, erythrose-4P => pyridoxal-P (module M00124, partly present):
1) D-Erythrose 4-phosphate <=> 4-Phospho-D-erythronate. Reaction R01825.
2) 4-Phospho-D-erythronate <=> 2-Oxo-3-hydroxy-4-phosphobutanoate. Reaction R04210.
3) 2-Oxo-3-hydroxy-4-phosphobutanoate <=> O-Phospho-4-hydroxy-L-threonine. O-Phospho-4-hydroxy-L-threonine + 2-Oxoglutarate <=> 2-Oxo-3-hydroxy-4-phosphobutanoate + L-Glutamate (R05085, EC 2.6.1.52). Catalysed by phosphoserine aminotransferase: serC (NUG20_11890).
4) O-Phospho-4-hydroxy-L-threonine => 2-Amino-3-oxo-4-phosphonooxybutyrate. O-Phospho-4-hydroxy-L-threonine + NAD+ <=> 2-Amino-3-oxo-4-phosphonooxybutyrate + NADH + H+ (R05681, EC 1.1.1.262). Catalysed by 4-hydroxythreonine-4-phosphate dehydrogenase: pdxA (NUG20_04970).
5) 2-Amino-3-oxo-4-phosphonooxybutyrate => 3-Amino-2-oxopropyl phosphate. 2-Amino-3-oxo-4-phosphonooxybutyrate <=> 3-Amino-2-oxopropyl phosphate + CO2 (R07406, EC 1.1.1.262). Catalysed by 4-hydroxythreonine-4-phosphate dehydrogenase: pdxA.
6) 3-Amino-2-oxopropyl phosphate => Pyridoxine phosphate. Reaction R05838.
7) Pyridoxine phosphate => Pyridoxal phosphate. Pyridoxine phosphate + Oxygen <=> Hydrogen peroxide + Pyridoxal phosphate (R00278, EC 1.4.3.5). Catalysed by pyridoxamine 5'-phosphate oxidase: pdxH (NUG20_15175).

Pyrimidine ribonucleotide biosynthesis, UMP => UDP/UTP,CDP/CTP (module M00052, partly present):
1) UMP <=> UDP. ATP + UMP <=> ADP + UDP (R00158, EC 2.7.4.22). Catalysed by uridylate kinase: pyrH (NUG20_13920).
2) UDP <=> UTP. ATP + UDP <=> ADP + UTP (R00156, EC 2.7.4.6). Catalysed by nucleoside-diphosphate kinase: ndk.
3) UTP => CTP. Reaction R00571 or R00573.
4) CTP <=> CDP. ATP + CDP <=> ADP + CTP (R00570, EC 2.7.4.6). Catalysed by nucleoside-diphosphate kinase: ndk.

C1-unit interconversion, prokaryotes (module M00140, partly present):
1) Tetrahydrofolate => 5,10-Methylenetetrahydrofolate. 5,10-Methylenetetrahydrofolate + Glycine + H2O <=> Tetrahydrofolate + L-Serine (R00945, EC 2.1.2.1). Catalysed by glycine hydroxymethyltransferase: NUG20_04440.
2) 5,10-Methylenetetrahydrofolate <=> 5,10-Methenyltetrahydrofolate. 5,10-Methylenetetrahydrofolate + NADP+ <=> 5,10-Methenyltetrahydrofolate + NADPH (R01220, EC 1.5.1.5). Catalysed by methylenetetrahydrofolate dehydrogenase (NADP+) / methenyltetrahydrofolate cyclohydrolase: folD (NUG20_11610).
3) 5,10-Methenyltetrahydrofolate <=> 10-Formyltetrahydrofolate. 5,10-Methenyltetrahydrofolate + H2O <=> 10-Formyltetrahydrofolate + H+ (R01655, EC 3.5.4.9). Catalysed by methylenetetrahydrofolate dehydrogenase (NADP+) / methenyltetrahydrofolate cyclohydrolase: folD.
4) 10-Formyltetrahydrofolate => Tetrahydrofolate. Reaction R00943.

Pantothenate biosynthesis, valine/L-aspartate => pantothenate (module M00119, partly present):
1) L-Valine <=> 3-Methyl-2-oxobutanoic acid. Reaction R01214.
2) 3-Methyl-2-oxobutanoic acid => 2-Dehydropantoate. 5,10-Methylenetetrahydrofolate + 3-Methyl-2-oxobutanoic acid + H2O <=> Tetrahydrofolate + 2-Dehydropantoate (R01226, EC 2.1.2.11). Catalysed by 3-methyl-2-oxobutanoate hydroxymethyltransferase: panB (NUG20_09780).
3) 2-Dehydropantoate => (R)-Pantoate. (R)-Pantoate + NADP+ <=> 2-Dehydropantoate + NADPH + H+ (R02472, EC 1.1.1.169). Catalysed by 2-dehydropantoate 2-reductase: panE (NUG20_20160).
4) New starting compound: L-Aspartate => beta-Alanine. Reaction R00489.
5) (R)-Pantoate + beta-Alanine => Pantothenate. ATP + (R)-Pantoate + beta-Alanine <=> AMP + Diphosphate + Pantothenate (R02473, EC 6.3.2.1). Catalysed by pantoate--beta-alanine ligase: panC (NUG20_09785).

Further reactions:
Malonyl-[acp] methyl ester => 3-Ketoglutaryl-[acp] methyl ester. Malonyl-[acp] methyl ester + Malonyl-[acyl-carrier protein] <=> 3-Ketoglutaryl-[acp] methyl ester + CO2 + Acyl-carrier protein (R10115, EC 2.3.1.179, 2.3.1.41). Catalysed by 3-oxoacyl-[acyl-carrier-protein] synthase I: NUG20_01420; 3-oxoacyl-[acyl-carrier-protein] synthase II: fabF (NUG20_06110).
Glutaryl-[acp] methyl ester => 3-Ketopimeloyl-[acp] methyl ester. Glutaryl-[acp] methyl ester + Malonyl-[acyl-carrier protein] <=> 3-Ketopimeloyl-[acp] methyl ester + CO2 + Acyl-carrier protein (R10119, EC 2.3.1.179, 2.3.1.41). Catalysed by 3-oxoacyl-[acyl-carrier-protein] synthase I: NUG20_01420; 3-oxoacyl-[acyl-carrier-protein] synthase II: fabF.
Pimeloyl-[acyl-carrier protein] methyl ester => Pimeloyl-[acyl-carrier protein]. Pimeloyl-[acyl-carrier protein] methyl ester + H2O <=> Pimeloyl-[acyl-carrier protein] + Methanol (R09725, EC 3.1.1.85). Catalysed by pimeloyl-[acyl-carrier protein] methyl ester esterase: bioH (NUG20_19730).
GTP => 2,5-Diamino-6-(5-phospho-D-ribosylamino)pyrimidin-4(3H)-one. GTP + 4 H2O <=> Formate + 2,5-Diamino-6-(5-phospho-D-ribosylamino)pyrimidin-4(3H)-one + 2 Orthophosphate (R00425, EC 3.5.4.25). Catalysed by GTP cyclohydrolase II: ribA (NUG20_18960); 3,4-dihydroxy 2-butanone 4-phosphate synthase / GTP cyclohydrolase II: ribB (NUG20_04465).
2,5-Diamino-6-(5-phospho-D-ribosylamino)pyrimidin-4(3H)-one => 5-Amino-6-(5'-phosphoribosylamino)uracil. 2,5-Diamino-6-(5-phospho-D-ribosylamino)pyrimidin-4(3H)-one + H2O <=> 5-Amino-6-(5'-phosphoribosylamino)uracil + Ammonia (R03459, EC 3.5.4.26). Catalysed by diaminohydroxyphosphoribosylaminopyrimidine deaminase / 5-amino-6-(5-phosphoribosylamino)uracil reductase: ribD (NUG20_04455).
5-Amino-6-(5'-phosphoribosylamino)uracil => 5-Amino-6-(5'-phospho-D-ribitylamino)uracil. 5-Amino-6-(5'-phospho-D-ribitylamino)uracil + NADP+ <=> 5-Amino-6-(5'-phosphoribosylamino)uracil + NADPH + H+ (R03458, EC 1.1.1.193). Catalysed by diaminohydroxyphosphoribosylaminopyrimidine deaminase / 5-amino-6-(5-phosphoribosylamino)uracil reductase: ribD.
D-Ribulose 5-phosphate => L-3,4-Dihydroxybutan-2-one 4-phosphate. D-Ribulose 5-phosphate <=> L-3,4-Dihydroxybutan-2-one 4-phosphate + Formate (R07281, EC 4.1.99.12). Catalysed by 3,4-dihydroxy 2-butanone 4-phosphate synthase / GTP cyclohydrolase II: ribB.
5-Amino-6-(1-D-ribitylamino)uracil + L-3,4-Dihydroxybutan-2-one 4-phosphate => 6,7-Dimethyl-8-(D-ribityl)lumazine. 5-Amino-6-(1-D-ribitylamino)uracil + L-3,4-Dihydroxybutan-2-one 4-phosphate <=> 6,7-Dimethyl-8-(D-ribityl)lumazine + 2 H2O + Orthophosphate (R04457, EC 2.5.1.78). Catalysed by 6,7-dimethyl-8-ribityllumazine synthase: ribH (NUG20_04470).
Aminoimidazole ribotide => 4-Amino-2-methyl-5-(phosphooxymethyl)pyrimidine. Aminoimidazole ribotide + S-Adenosyl-L-methionine <=> 4-Amino-2-methyl-5-(phosphooxymethyl)pyrimidine + 5'-Deoxyadenosine + L-Methionine + Formate + CO (R03472, EC 4.1.99.17). Catalysed by phosphomethylpyrimidine synthase: thiC (NUG20_17220).
Thiamin monophosphate => Thiamin diphosphate. ATP + Thiamin monophosphate <=> ADP + Thiamin diphosphate (R00617, EC 2.7.4.16). Catalysed by thiamine-monophosphate kinase: thiL (NUG20_04480).
2-Polyprenyl-6-hydroxyphenol => 2-Polyprenyl-6-methoxyphenol. 2-Polyprenyl-6-hydroxyphenol + S-Adenosyl-L-methionine <=> 2-Polyprenyl-6-methoxyphenol + S-Adenosyl-L-homocysteine (R08769, EC 2.1.1.222). Catalysed by 2-polyprenyl-6-hydroxyphenyl methylase / 3-demethylubiquinone-9 3-methyltransferase: ubiG (NUG20_08675).
2-Polyprenyl-6-methoxyphenol => 2-Methoxy-6-all-trans-polyprenyl-1,4-benzoquinol. 2-Polyprenyl-6-methoxyphenol + Oxygen <=> 2-Methoxy-6-all-trans-polyprenyl-1,4-benzoquinol + H2O (R12658, EC 1.14.13.-). Catalysed by 2-octaprenyl-6-methoxyphenol hydroxylase: ubiH (NUG20_05000).
3-Demethylubiquinol => Ubiquinol. S-Adenosyl-L-methionine + 3-Demethylubiquinol <=> S-Adenosyl-L-homocysteine + Ubiquinol (R12657, EC 2.1.1.64). Catalysed by 2-polyprenyl-6-hydroxyphenyl methylase / 3-demethylubiquinone-9 3-methyltransferase: ubiG.
3-Hydroxy-L-kynurenine => 3-Hydroxyanthranilate. 3-Hydroxy-L-kynurenine + H2O <=> 3-Hydroxyanthranilate + L-Alanine (R02668, EC 3.7.1.3). Catalysed by kynureninase: kynU (NUG20_12125).
Nicotinate D-ribonucleotide => Deamino-NAD+. ATP + Nicotinate D-ribonucleotide <=> Diphosphate + Deamino-NAD+ (R03005, EC 2.7.7.18). Catalysed by nicotinate-nucleotide adenylyltransferase: nadD (NUG20_07830).
7,8-Dihydroneopterin => 6-(Hydroxymethyl)-7,8-dihydropterin. 7,8-Dihydroneopterin <=> Glycolaldehyde + 6-(Hydroxymethyl)-7,8-dihydropterin (R03504, EC 4.1.2.25). Catalysed by 7,8-dihydroneopterin aldolase/epimerase/oxygenase: folB (NUG20_19360).
6-(Hydroxymethyl)-7,8-dihydropterin => Dihydropteroate. 6-(Hydroxymethyl)-7,8-dihydropterin + 4-Aminobenzoate <=> Dihydropteroate + H2O (R03066, EC 2.5.1.15). Catalysed by dihydropteroate synthase: folP (NUG20_09510).
6-Hydroxymethyl-7,8-dihydropterin diphosphate => Dihydropteroate. 6-Hydroxymethyl-7,8-dihydropterin diphosphate + 4-Aminobenzoate <=> Diphosphate + Dihydropteroate (R03067, EC 2.5.1.15). Catalysed by dihydropteroate synthase: folP.
D-Glucose 1-phosphate => UDP-glucose. UTP + D-Glucose 1-phosphate <=> Diphosphate + UDP-glucose (R00289, EC 2.7.7.9). Catalysed by UTP--glucose-1-phosphate uridylyltransferase: galU (NUG20_11715).
Pantetheine 4'-phosphate => Dephospho-CoA. ATP + Pantetheine 4'-phosphate <=> Diphosphate + Dephospho-CoA (R03035, EC 2.7.7.3). Catalysed by pantetheine-phosphate adenylyltransferase: coaD (NUG20_08540).
L-Glutamine => Carbamoyl phosphate. 2 ATP + L-Glutamine + HCO3- + H2O <=> 2 ADP + Orthophosphate + L-Glutamate + Carbamoyl phosphate (R00575, EC 6.3.5.5). Catalysed by carbamoyl-phosphate synthase large subunit: carB (NUG20_10160); carbamoyl-phosphate synthase small subunit: carA (NUG20_10150).
Orotate + 5-Phospho-alpha-D-ribose 1-diphosphate => Orotidine 5'-phosphate. Orotidine 5'-phosphate + Diphosphate <=> Orotate + 5-Phospho-alpha-D-ribose 1-diphosphate (R01870, EC 2.4.2.10). Catalysed by orotate phosphoribosyltransferase: pyrE (NUG20_19595).
Orotidine 5'-phosphate => UMP. Orotidine 5'-phosphate <=> UMP + CO2 (R00965, EC 4.1.1.23). Catalysed by orotidine-5'-phosphate decarboxylase: pyrF (NUG20_00740).
GTP => (8S)-3',8-Cyclo-7,8-dihydroguanosine 5'-triphosphate. GTP + S-Adenosyl-L-methionine + Reduced acceptor <=> (8S)-3',8-Cyclo-7,8-dihydroguanosine 5'-triphosphate + 5'-Deoxyadenosine + L-Methionine + Acceptor (R09394, EC 4.1.99.22). Catalysed by GTP 3',8-cyclase: moaA (NUG20_05975), moaA (NUG20_18850).
(8S)-3',8-Cyclo-7,8-dihydroguanosine 5'-triphosphate => Precursor Z. (8S)-3',8-Cyclo-7,8-dihydroguanosine 5'-triphosphate + H2O <=> Precursor Z + Diphosphate (R11372, EC 4.6.1.17). Catalysed by cyclic pyranopterin monophosphate synthase: moaC (NUG20_05985).
Molybdopterin => Adenylated molybdopterin. ATP + Molybdopterin <=> Diphosphate + Adenylated molybdopterin (R09726, EC 2.7.7.75). Catalysed by molybdopterin adenylyltransferase: moaB (NUG20_05275).
8-Amino-7-(carboxyamino)nonanoate => Dethiobiotin. 8-Amino-7-(carboxyamino)nonanoate + ATP <=> Dethiobiotin + ADP + Orthophosphate (R12934, EC 6.3.3.3). Catalysed by dethiobiotin synthetase: bioD.
gamma-L-Glutamyl-L-cysteine => Glutathione. ATP + gamma-L-Glutamyl-L-cysteine + Glycine <=> ADP + Orthophosphate + Glutathione (R00497, EC 6.3.2.3). Catalysed by glutathione synthase: gshB (NUG20_15685).
Heme => Heme O. Heme + H2O + trans,trans-Farnesyl diphosphate <=> Heme O + Diphosphate (R07411, EC 2.5.1.141). Catalysed by heme o synthase: cyoE (NUG20_19410).
7,8-Dihydroneopterin 3'-triphosphate => 6-Pyruvoyltetrahydropterin. 7,8-Dihydroneopterin 3'-triphosphate <=> 6-Pyruvoyltetrahydropterin + Triphosphate (R04286, EC 4.2.3.12). Catalysed by 6-pyruvoyltetrahydropterin/6-carboxytetrahydropterin synthase: queD (NUG20_03890).
Enzyme N6-(dihydrolipoyl)lysine <=> Enzyme N6-(lipoyl)lysine. Enzyme N6-(dihydrolipoyl)lysine + NAD+ <=> Enzyme N6-(lipoyl)lysine + NADH + H+ (R07618, EC 1.8.1.4). Catalysed by dihydrolipoyl dehydrogenase: lpdA (NUG20_03630), lpdA (NUG20_12325).
Pyridoxal <=> Pyridoxal phosphate. ATP + Pyridoxal <=> ADP + Pyridoxal phosphate (R00174, EC 2.7.1.35). Catalysed by pyridoxine kinase: pdxY (NUG20_12375).
L-Methionine => S-Adenosyl-L-methionine. Orthophosphate + Diphosphate + S-Adenosyl-L-methionine <=> ATP + L-Methionine + H2O (R00177, EC 2.5.1.6). Catalysed by S-adenosylmethionine synthetase: metK (NUG20_04805).
Nicotinate => Nicotinate D-ribonucleotide. Nicotinate D-ribonucleotide + Diphosphate + ADP + Orthophosphate <=> Nicotinate + 5-Phospho-alpha-D-ribose 1-diphosphate + ATP + H2O + H+ (R01724, EC 6.3.4.21). Catalysed by nicotinate phosphoribosyltransferase: pncB (NUG20_04320).
Pyridoxine <=> Pyridoxine phosphate. ATP + Pyridoxine <=> ADP + Pyridoxine phosphate (R01909, EC 2.7.1.35). Catalysed by pyridoxine kinase: pdxY.

Other genes on the map:
folK (NUG20_09775): 2-amino-4-hydroxy-6-hydroxymethyldihydropteridine diphosphokinase [K00950; EC 2.7.6.3]
folK (NUG20_17735): 2-amino-4-hydroxy-6-hydroxymethyldihydropteridine diphosphokinase [K00950; EC 2.7.6.3]

Modules complete in this genome:
Adenine ribonucleotide biosynthesis, IMP => ADP,ATP (M00049)
Coenzyme A biosynthesis, pantothenate => CoA (M00120)
Biotin biosynthesis, pimeloyl-ACP/CoA => biotin (M00123)
Lipoic acid biosynthesis, plants and bacteria, octanoyl-ACP => dihydrolipoyl-E2/H (M00881)
